One subsystem of Lactobacillus rhamnosus strain Lrh15 (Tjmoutinho/Lactobacillus), a genome-scale metabolic model of Lacticaseibacillus rhamnosus: 8 reactions and 11 genes.
The model file names no subsystems; reactions are grouped by the subsystem or pathway that their identifiers have in BiGG, VMH, KEGG or MetaCyc, so a group may be only a fragment of its pathway.

- Pyruvate + D-methylmalonyl-CoA ⇌ Oxaloacetate + Propionyl-CoA in the cytosol. (S)-2-Methyl-3-oxopropanoyl-CoA:pyruvate carboxyltransferase (EC 2.1.3.1), encoded by 47715_._147_._peg_._2885.
- Pyruvate + Malonyl-CoA ⇌ Acetyl-CoA + Oxaloacetate in the cytosol. Malonyl-CoA:pyruvate carboxytransferase (EC 2.1.3.1), encoded by 47715_._147_._peg_._2885.
- CoA + 2-Oxobutyrate ⇌ Formate + Propionyl-CoA in the cytosol. propanoyl-CoA:formate C-propanoyltransferase (EC 2.3.1.-, 2.3.1.54), encoded by 47715_._147_._peg_._2728.
- Phosphate + Propionyl-CoA ⇌ CoA + Propionyl phosphate in the cytosol. propanoyl-CoA:phosphate propanoyltransferase (EC 2.3.1.-, 2.3.1.222, 2.3.1.8), encoded by 47715_._147_._peg_._1491.
- ATP + Propionate ⇌ ADP + Propionyl phosphate in the cytosol. ATP:propanoate phosphotransferase (EC 2.7.2.1, 2.7.2.15), encoded by 47715_._147_._peg_._205 or 47715_._147_._peg_._426.
- NADP + CoA + 3-Oxopropanoate ⇌ NADPH + H+ + Malonyl-CoA in the cytosol. 3-oxopropanoate:NADP+ oxidoreductase (CoA-malonylating) (EC 1.2.1.-, 1.2.1.18, 1.2.1.75), encoded by 47715_._147_._peg_._501.
- H2O + D-methylmalonyl-CoA ⇌ CoA + H+ + Methylmalonate in the cytosol. (S)-Methylmalonyl-CoA hydrolase (EC 3.1.2.17), encoded by 47715_._147_._peg_._2568.
- NAD + 2-Hydroxybutyrate ⇌ NADH + H+ + 2-Oxobutyrate in the cytosol. 2-Hydroxybutyrate:NAD+ oxidoreductase (EC 1.1.1.27), encoded by 47715_._147_._peg_._1921 or 47715_._147_._peg_._1984 or 47715_._147_._peg_._347 or 47715_._147_._peg_._825.

Genes: 47715_._147_._peg_._2885, 47715_._147_._peg_._2728, 47715_._147_._peg_._501, 47715_._147_._peg_._1491, 47715_._147_._peg_._205, 47715_._147_._peg_._426, 47715_._147_._peg_._2568, 47715_._147_._peg_._1921, 47715_._147_._peg_._1984, 47715_._147_._peg_._347, 47715_._147_._peg_._825

Subsystem: Propanoate metabolism